AGORA 1.03 Providencia stuartii ATCC 25827: Glyoxylate and dicarboxylate metabolism
Organism: Providencia stuartii ATCC 25827
15 reactions and 19 genes.

- Formate + NAD+ => CO2 + NADH in the cytosol. Formate Dehydrogenase (EC 1.2.1.2), encoded by (471874.6.peg.1070 and 471874.6.peg.1071 and 471874.6.peg.1072 and 471874.6.peg.1073) or 471874.6.peg.1419 or (471874.6.peg.3164 and 471874.6.peg.3165 and 471874.6.peg.3166 and 471874.6.peg.3167).
- glycolaldehyde + H2O + NAD+ => glycolate + 2 H+ + NADH in the cytosol. Glycolaldehyde Dehydrogenase (EC 1.2.1.21), no gene assigned.
- glycolate + NAD+ <=> glyoxylate + H+ + NADH in the cytosol. Glycolate dehydrogenase (NAD), no gene assigned.
- 2 glyoxylate + H+ => 2-Hydroxy-3-oxopropanoate + CO2 in the cytosol. glyoxalate carboligase (EC 4.1.1.47), no gene assigned.
- 3-hydroxypyruvate <=> 2-Hydroxy-3-oxopropanoate in the cytosol. hydroxypyruvate isomerase (EC 5.3.1.22), encoded by 471874.6.peg.3354.
- 2-Hydroxy-3-oxopropanoate + H+ + NADH <=> D-glycerate + NAD+ in the cytosol. tartronate semialdehyde reductase (EC 1.1.1, 1.1.1.60), encoded by 471874.6.peg.3351.
- H+ + L-tartrate <=> CO2 + D-glycerate in the cytosol. (R,R)-tartrate carboxy-lyase (D-glycerate-forming), encoded by 471874.6.peg.4027.
- 2-Hydroxy-3-oxopropanoate + H+ + NADPH => D-glycerate + NADP+ in the cytosol. tartronate semialdehyde reductase, NADP, encoded by 471874.6.peg.3351.
- glyoxylate + H2O + NAD+ => 2 H+ + NADH + oxalate(2-) in the cytosol. Glyoxylate Oxidase, encoded by 471874.6.peg.1371 or 471874.6.peg.1596.
- CoA + H+ + (S)-malate(2-) <=> Acetyl-CoA + glyoxylate + H2O in the cytosol. Glyoxylate synthase, reversible, encoded by (471874.6.peg.2861 and 471874.6.peg.2862) or 471874.6.peg.3730.
- glyoxylate + H+ + NADH => glycolate + NAD+ in the cytosol. Glycolate dehydrogenase (NAD) (EC 1.1.1.26, 1.1.1.29, 1.1.1.79), encoded by 471874.6.peg.1598.
- glyoxylate + H+ + NADPH => glycolate + NADP+ in the cytosol. Glycolate Dehydrogenase (NADP) (EC 1.1.1.79), encoded by 471874.6.peg.1598.
- 2-phosphonatoglycolate(3-) + H2O => glycolate + phosphate in the cytosol. Phosphoglycolate Phosphatase (EC 3.1.3.18), encoded by 471874.6.peg.245.
- NAD+ + L-tartrate <=> H+ + NADH + Oxaloglycolate in the cytosol. tartrate dehydrogenase (EC 1.1.1.93), encoded by 471874.6.peg.4027.
- NAD+ + meso-Tartrate <=> H+ + NADH + Oxaloglycolate in the cytosol. meso-Tartaric acid:NAD+ oxidoreductase (EC 1.1.1.93), encoded by 471874.6.peg.4027.